One subsystem of agita_genomic (mishakula-group/Dechloromonas_agitata_GSM), a genome-scale metabolic model of an organism or community that the file does not name: 6 reactions and 6 genes.
The model file names no subsystems; reactions are grouped by the subsystem or pathway that their identifiers have in BiGG, VMH, KEGG or MetaCyc, so a group may be only a fragment of its pathway.

- H2O-c0 + Triphosphate-c0 => H+-c0 + Phosphate-c0 + PPi-c0 in the cytosol. Triphosphate phosphohydrolase (EC 3.6.1.1), encoded by NZ_KI912532_1_3298490_3297954.
- Isocitrate-c0 <=> Glyoxalate-c0 + Succinate-c0 in the cytosol. isocitrate glyoxylate-lyase (succinate-forming) (EC 4.1.3.1), encoded by NZ_KI912532_1_3467002_3468306.
- Acetyl-CoA-c0 + Glyoxalate-c0 + H2O-c0 => CoA-c0 + H+-c0 + L-Malate-c0 in the cytosol. acetyl-CoA:glyoxylate C-acetyltransferase (thioester-hydrolysing, carboxymethyl-forming) (EC 2.3.3.9, 4.1.3.2), encoded by NZ_KI912532_1_3469975_3471546.
- L-Malate-c0 + NAD-c0 => CO2-c0 + NADH-c0 + Pyruvate-c0 in the cytosol. (S)-malate:NAD+ oxidoreductase (decarboxylating) (EC 1.1.1.38), encoded by NZ_KI912532_1_1171685_1172851 or NZ_KI912532_1_247494_246328. Closed in the default model.
- ATP-c0 + Oxaloacetate-c0 <=> ADP-c0 + CO2-c0 + Phosphoenolpyruvate-c0 in the cytosol. ATP:oxaloacetate carboxy-lyase (transphosphorylating;phosphoenolpyruvate-forming) (EC 4.1.1.49), no gene assigned.
- CO2-c0 + H2O-c0 + Phosphoenolpyruvate-c0 => H+-c0 + Oxaloacetate-c0 + Phosphate-c0 in the cytosol. phosphate:oxaloacetate carboxy-lyase (adding phosphate;phosphoenolpyruvate-forming) (EC 4.1.1.31), encoded by NZ_KI912532_1_2830554_2833274.

Genes: NZ_KI912532_1_3298490_3297954, NZ_KI912532_1_1171685_1172851, NZ_KI912532_1_247494_246328, NZ_KI912532_1_2830554_2833274, NZ_KI912532_1_3469975_3471546, NZ_KI912532_1_3467002_3468306

Subsystem: Anaplerotic Reactions